A KEGG organism pathway
Organism: Xanthomonas campestris pv. campestris B100 (Prokaryotes > Bacteria > other Gammaproteobacteria > Xanthomonas)
The steps and any description are KEGG's general ones. This genome's genes are matched to them by orthology.

[Reactions]
- Trinitrotoluene => 4-Hydroxylamino-2,6-dinitrotoluene. Trinitrotoluene + 2 NADPH + 2 H+ <=> 4-Hydroxylamino-2,6-dinitrotoluene + 2 NADP+ + H2O (R08014, EC 1.-.-.-). Catalysed by N-ethylmaleimide reductase: xcc-b100_2983.
- Trinitrotoluene => 4-Hydroxylamino-2,6-dinitrotoluene. Trinitrotoluene + 2 NADH + 2 H+ <=> 4-Hydroxylamino-2,6-dinitrotoluene + 2 NAD+ + H2O (R08017, EC 1.-.-.-). Catalysed by N-ethylmaleimide reductase: xcc-b100_2983.
- Trinitrotoluene => 2-Hydroxylamino-4,6-dinitrotoluene. Trinitrotoluene + 2 NADH + 2 H+ <=> 2-Hydroxylamino-4,6-dinitrotoluene + 2 NAD+ + H2O (R08042, EC 1.-.-.-). Catalysed by N-ethylmaleimide reductase: xcc-b100_2983.

The pathway described above: Nitrotoluene degradation - Xanthomonas campestris pv. campestris B100
KEGG pathway xca00633
Class: Metabolism > Xenobiotics biodegradation and metabolism
